Inorganic Ion Transport and Metabolism in Parabacteroides goldsteinii DSM 19448 WAL 12034
Subsystem of EMBL GEMs Parabacteroides goldsteinii DSM 19448 WAL 12034, a genome-scale metabolic model of Parabacteroides goldsteinii DSM 19448 WAL 12034. It holds 18 reactions and 15 genes.
The model file names no subsystems; reactions are grouped by the subsystem or pathway that their identifiers have in BiGG, VMH, KEGG or MetaCyc, so a group may be only a fragment of its pathway.

reaction | equation | compartment | EC | gene rule | PMID
CAt6pp: Calcium / sodium antiporter (1:1) | Calcium [cytosol] + Sodium [periplasm] <-> Sodium [cytosol] + Calcium [periplasm] | several | - | WP_046146340.1 | -
CD2tpp: Cadmium (+2) transport in via permease (no H+) | Cadmium [periplasm] -> Cadmium [cytosol] | several | - | - | -
CLt3_2pp: Chloride transport out via proton antiport (2:1) (periplasm) | H+ [cytosol] + 2 Chloride [periplasm] -> 2 Chloride [cytosol] + H+ [periplasm] | several | - | K6V26_RS10935 [WP_007657143_1] or K6V26_RS07225 [WP_007659166_1] | -
CU2tpp: Copper transport in via permease (no H+) | Cu2+ [periplasm] -> Cu2+ [cytosol] | several | - | - | -
FE2abcpp: Iron (II) transport via ABC system (periplasm) | ATP [cytosol] + H2O [cytosol] + Fe2+ [periplasm] -> ADP [cytosol] + Fe2+ [cytosol] + H+ [cytosol] + Phosphate [cytosol] | several | - | WP_007659037.1 or WP_046146273.1 | -
FEENTERabcpp: Fe-enterobactin transport via ABC system (periplasm) | ATP [cytosol] + H2O [cytosol] + Fe-enterobactin [periplasm] -> ADP [cytosol] + Fe-enterobactin [cytosol] + H+ [cytosol] + Phosphate [cytosol] | several | 3.6.3.34 | - | -
FEENTERR2: Fe-enterobactin reduction (Fe(III)-unloading) | 2 Fe-enterobactin + Reduced FMN -> 2 Enterochelin + 2 Fe2+ + FMN + 2 H+ | cytosol | - | - | -
FEENTERtex: Enterochelin transport (secretion periplasm) | Enterochelin [periplasm] + H+ [periplasm] -> H+ [cytosol] + Enterochelin [extracellular space] | several | - | WP_007658814.1 | -
MG2uabcpp: Magnesium (Mg+2) ABC transporter (ubtake, periplasm) | ATP [cytosol] + H2O [cytosol] + Magnesium [periplasm] -> ADP [cytosol] + H+ [cytosol] + Magnesium [cytosol] + Phosphate [cytosol] | several | 3.6.3.2 | WP_007656826.1 or WP_010800834.1 | -
NAt3pp: Sodium transport out via proton antiport (cytoplasm to periplasm) | Sodium [cytosol] + H+ [periplasm] -> H+ [cytosol] + Sodium [periplasm] | several | - | K6V26_RS05940 [WP_007652993_1] or WP_010800571.1 | -
NH4tpp: Ammonia reversible transport (periplasm) | Ammonium [periplasm] <-> Ammonium [cytosol] | several | - | none (spontaneous) | -
SALCHS4FEabcpp: Salmochelin S4 Fe III transport via ABC system periplasm | ATP [cytosol] + H2O [cytosol] + Salmochelin-S4-Fe-III [periplasm] -> ADP [cytosol] + H+ [cytosol] + Phosphate [cytosol] + Salmochelin-S4-Fe-III [cytosol] | several | - | - | -
SALCHS4FER2: Salmochelin S4 Fe III reduction Fe III unloading | Reduced FMN + 2 Salmochelin-S4-Fe-III -> 2 Fe2+ + FMN + 2 H+ + 2 Salmochelin-S4 | cytosol | - | - | -
SALCHS4tex: Salmochelin S4 transport secretion periplasm | H+ [periplasm] + Salmochelin-S4 [periplasm] -> H+ [cytosol] + Salmochelin-S4 [extracellular space] | several | - | - | -
SO4t2pp: Sulfate transport in via proton symport (periplasm to cytoplasm) | H+ [periplasm] + Sulfate [periplasm] -> H+ [cytosol] + Sulfate [cytosol] | several | - | - | -
ZN2abcpp: Zinc (Zn+2) ABC transporter, efflux (periplasm) | ATP [cytosol] + H2O [cytosol] + Zinc [cytosol] -> ADP [cytosol] + H+ [cytosol] + Phosphate [cytosol] + Zinc [periplasm] | several | 3.6.3.5 | WP_046146457.1 | -
Kt2pp: Potassium transport in via proton symport (periplasm) | H+ [periplasm] + Potassium [periplasm] -> H+ [cytosol] + Potassium [cytosol] | several | - | K6V26_RS19680 [WP_007655588_1] or trkA [WP_009859895_1] or (trkA [WP_009859895_1] and WP_009859896.1) | -
Kt3pp: Potassium transport out via proton antiport (periplasm) | Potassium [cytosol] + H+ [periplasm] -> H+ [cytosol] + Potassium [periplasm] | several | - | WP_046146703.1 | -